One subsystem of output_orthofinder_from_LF82 (PaulineGHG/aucomana), a genome-scale metabolic model of an organism or community that the file does not name: 3 reactions and 4 genes.

- 2-phospho-D-glycerate <-> H2O + phosphoenolpyruvate in the cytosol. enolase, encoded by UTI89_C3148.
- H+ + phosphoenolpyruvate + ADP -> pyruvate + ATP in the cytosol. Pyruvate kinase II, encoded by (UTI89_C2058) or (UTI89_C1868).
- 2-phospho-D-glycerate <-> 3-phospho-D-glycerate in the cytosol. phosphoglycerate mutase gpmB, encoded by UTI89_C5168.

Genes: UTI89_C3148, UTI89_C5168, UTI89_C2058, UTI89_C1868

Subsystem: photosynthetic 3-hydroxybutanoate biosynthesis (engineered)